Pathway: Lysine biosynthesis - Escherichia coli SMS-3-5 (environmental)
KEGG pathway ecm00300
Organism: Escherichia coli SMS-3-5 (environmental) (Prokaryotes > Bacteria > Enterobacteria > Escherichia)
Projected from a reference pathway through KEGG orthologs, so not all of it need apply to this organism.
Class: Metabolism > Amino acid metabolism

## Lysine biosynthesis, succinyl-DAP pathway, aspartate => lysine (module M00016, complete in this genome)
Step 1: L-Aspartate => 4-Phospho-L-aspartate. ATP + L-Aspartate <=> ADP + 4-Phospho-L-aspartate (R00480, EC 2.7.2.4). Catalysed by aspartate kinase: lysC (EcSMS35_4485); bifunctional aspartokinase / homoserine dehydrogenase 1: thrA (EcSMS35_0001); bifunctional aspartokinase / homoserine dehydrogenase 2: metL (EcSMS35_4382).
Step 2: 4-Phospho-L-aspartate => L-Aspartate 4-semialdehyde. L-Aspartate 4-semialdehyde + Orthophosphate + NADP+ <=> 4-Phospho-L-aspartate + NADPH + H+ (R02291, EC 1.2.1.11). Catalysed by aspartate-semialdehyde dehydrogenase: asd (EcSMS35_3715).
Step 3: L-Aspartate 4-semialdehyde => (2S,4S)-4-Hydroxy-2,3,4,5-tetrahydrodipicolinate. L-Aspartate 4-semialdehyde + Pyruvate <=> (2S,4S)-4-Hydroxy-2,3,4,5-tetrahydrodipicolinate + H2O (R10147, EC 4.3.3.7). Catalysed by 4-hydroxy-tetrahydrodipicolinate synthase: dapA (EcSMS35_2625).
Step 4: (2S,4S)-4-Hydroxy-2,3,4,5-tetrahydrodipicolinate => 2,3,4,5-Tetrahydrodipicolinate. 2,3,4,5-Tetrahydrodipicolinate + NAD+ + H2O <=> (2S,4S)-4-Hydroxy-2,3,4,5-tetrahydrodipicolinate + NADH + H+ (R04198, EC 1.17.1.8). Catalysed by 4-hydroxy-tetrahydrodipicolinate reductase: dapB (EcSMS35_0029). Alternatively: 2,3,4,5-Tetrahydrodipicolinate + NADP+ + H2O <=> (2S,4S)-4-Hydroxy-2,3,4,5-tetrahydrodipicolinate + NADPH + H+ (R04199, EC 1.17.1.8). Catalysed by 4-hydroxy-tetrahydrodipicolinate reductase: dapB.
Step 5: 2,3,4,5-Tetrahydrodipicolinate => N-Succinyl-2-L-amino-6-oxoheptanedioate. Succinyl-CoA + 2,3,4,5-Tetrahydrodipicolinate + H2O <=> CoA + N-Succinyl-2-L-amino-6-oxoheptanedioate (R04365, EC 2.3.1.117). Catalysed by 2,3,4,5-tetrahydropyridine-2,6-dicarboxylate N-succinyltransferase: dapD (EcSMS35_0176).
Step 6: N-Succinyl-2-L-amino-6-oxoheptanedioate <=> N-Succinyl-LL-2,6-diaminoheptanedioate. N-Succinyl-LL-2,6-diaminoheptanedioate + 2-Oxoglutarate <=> N-Succinyl-2-L-amino-6-oxoheptanedioate + L-Glutamate (R04475, EC 2.6.1.17). Catalysed by acetylornithine/N-succinyldiaminopimelate aminotransferase: argD (EcSMS35_3641).
Step 7: N-Succinyl-LL-2,6-diaminoheptanedioate => LL-2,6-Diaminoheptanedioate. N-Succinyl-LL-2,6-diaminoheptanedioate + H2O <=> Succinate + LL-2,6-Diaminoheptanedioate (R02734, EC 3.5.1.18). Catalysed by succinyl-diaminopimelate desuccinylase: dapE (EcSMS35_2618).
Step 8: LL-2,6-Diaminoheptanedioate <=> meso-2,6-Diaminoheptanedioate (R02735, EC 5.1.1.7). Catalysed by diaminopimelate epimerase: dapF (EcSMS35_4175).
Step 9: meso-2,6-Diaminoheptanedioate => L-Lysine. meso-2,6-Diaminoheptanedioate <=> L-Lysine + CO2 (R00451, EC 4.1.1.20). Catalysed by diaminopimelate decarboxylase: lysA (EcSMS35_2986).

## Further reactions
- meso-2,6-Diaminoheptanedioate => UDP-N-acetylmuramoyl-L-alanyl-gamma-D-glutamyl-meso-2,6-diaminopimelate. ATP + UDP-N-acetylmuramoyl-L-alanyl-D-glutamate + meso-2,6-Diaminoheptanedioate <=> ADP + Orthophosphate + UDP-N-acetylmuramoyl-L-alanyl-gamma-D-glutamyl-meso-2,6-diaminopimelate (R02788, EC 6.3.2.13). Catalysed by UDP-N-acetylmuramoyl-L-alanyl-D-glutamate--2,6-diaminopimelate ligase: murE (EcSMS35_0090).
- UDP-N-acetylmuramoyl-L-alanyl-gamma-D-glutamyl-meso-2,6-diaminopimelate => UDP-N-acetylmuramoyl-L-alanyl-D-glutamyl-6-carboxy-L-lysyl-D-alanyl-D-alanine. ATP + UDP-N-acetylmuramoyl-L-alanyl-gamma-D-glutamyl-meso-2,6-diaminopimelate + D-Alanyl-D-alanine <=> ADP + Orthophosphate + UDP-N-acetylmuramoyl-L-alanyl-D-glutamyl-6-carboxy-L-lysyl-D-alanyl-D-alanine (R04617, EC 6.3.2.10). Catalysed by UDP-N-acetylmuramoyl-tripeptide--D-alanyl-D-alanine ligase: murF (EcSMS35_0091).
- L-Homoserine <=> L-Aspartate 4-semialdehyde. L-Homoserine + NAD+ <=> L-Aspartate 4-semialdehyde + NADH + H+ (R01773, EC 1.1.1.3). Catalysed by bifunctional aspartokinase / homoserine dehydrogenase 1: thrA; bifunctional aspartokinase / homoserine dehydrogenase 2: metL.
- L-Homoserine <=> L-Aspartate 4-semialdehyde. L-Homoserine + NADP+ <=> L-Aspartate 4-semialdehyde + NADPH + H+ (R01775, EC 1.1.1.3). Catalysed by bifunctional aspartokinase / homoserine dehydrogenase 1: thrA; bifunctional aspartokinase / homoserine dehydrogenase 2: metL.

## Modules complete in this genome
- Lysine biosynthesis, succinyl-DAP pathway, aspartate => lysine (M00016)
